Pathway: Novobiocin biosynthesis - Xanthomonas citri pv. citri UI7
KEGG pathway xcu00401
Organism: Xanthomonas citri pv. citri UI7 (Prokaryotes > Bacteria > other Gammaproteobacteria > Xanthomonas)
The steps and any description are KEGG's general ones. This genome's genes are matched to them by orthology.
Class: Metabolism > Biosynthesis of other secondary metabolites

Reactions
* L-Tyrosine <=> 3-(4-Hydroxyphenyl)pyruvate. L-Tyrosine + 2-Oxoglutarate <=> 3-(4-Hydroxyphenyl)pyruvate + L-Glutamate (R00734, EC 2.6.1.57, 2.6.1.9). Catalysed by histidinol-phosphate aminotransferase: J159_01974, J159_03582, J159_01776; aromatic-amino-acid transaminase: J159_00237.
* Prephenate => 3-(4-Hydroxyphenyl)pyruvate. Prephenate + NAD+ <=> 3-(4-Hydroxyphenyl)pyruvate + CO2 + NADH + H+ (R01728, EC 1.3.1.12). Catalysed by prephenate dehydrogenase: J159_01672.
